One subsystem of Anaplasma marginale str. St. Maries SEED model (ModelSEED/ProjectNotebooks), a genome-scale metabolic model of Anaplasma marginale str. St. Maries: 6 reactions and 5 genes.

1. glycine oxidase, EC 1.4.3.19
   Glycine -> 3 H+ + Iminoglycine  (cytosol)
   Genes: peg.607

2. 4-amino-5-hydroxymethyl-2-methylpyrimidine synthetase
   H2O + AIR <-> 0.5 O2 + Phosphate + 2 H+ + Glycolaldehyde + Toxopyrimidine  (cytosol)
   Genes: peg.444

3. ATP:4-amino-5-hydroxymethyl-2-methylpyrimidine 5-phosphotransferase, EC 2.7.1.49
   ATP + Toxopyrimidine <-> ADP + 4-Amino-5-phosphomethyl-2-methylpyrimidine  (cytosol)
   Genes: peg.424

4. ATP:4-amino-2-methyl-5-phosphomethylpyrimidine phosphotransferase, EC 2.7.4.7
   ATP + 4-Amino-5-phosphomethyl-2-methylpyrimidine <-> ADP + 4-Amino-2-methyl-5-diphosphomethylpyrimidine  (cytosol)
   Genes: peg.424

5. 2-Methyl-4-amino-5-hydroxymethylpyrimidine-diphosphate:4-methyl-5-, EC 2.5.1.3
   H+ + 4-Methyl-5--2-phosphoethyl-thiazole + 4-Amino-2-methyl-5-diphosphomethylpyrimidine <-> PPi + Thiamine phosphate  (cytosol)
   Genes: peg.438

6. ATP:thiamin-phosphate phosphotransferase, EC 2.7.4.16
   ATP + Thiamine phosphate <-> ADP + TPP  (cytosol)
   Genes: peg.50

Subsystem: Thiamin biosynthesis